LNT-DEGRADATION in Treponema bryantii NK4A124
Subsystem of Treponema_bryantii_NK4A124_[TrebryNK4A124_FD] (thh32/MiMiC2), a genome-scale metabolic model of Treponema bryantii NK4A124. It holds 3 reactions and 4 genes.

1. ATP phosphohydrolase (disaccharide-importing), EC 3.6.3.18
   H2O [cytosol] + ATP [cytosol] + LACT [extracellular space] => H+ [cytosol] + ADP [cytosol] + Phosphate [cytosol] + LACT [cytosol]
   Genes: scaffold00005_219759_220826

2. ATP phosphohydrolase (disaccharide-importing), EC 7.5.2.1, 3.6.3.19
   H2O [cytosol] + ATP [cytosol] + Amylotriose [extracellular space] => H+ [cytosol] + ADP [cytosol] + Phosphate [cytosol] + Amylotriose [cytosol]
   Genes: scaffold00005_219759_220826 or scaffold00008_65425_64715 or scaffold00009_111568_110582 or scaffold00014_27443_28609

3. ATP phosphohydrolase (disaccharide-importing), EC 3.6.3.18
   H2O [cytosol] + ATP [cytosol] + TRHL [extracellular space] => H+ [cytosol] + ADP [cytosol] + Phosphate [cytosol] + TRHL [cytosol]
   Genes: scaffold00005_219759_220826